ansatrienin biosynthesis in an organism or community that the file does not name
Subsystem of GCA_000156175.1 (dienerlab/2026_strain_course), a genome-scale metabolic model of an organism or community that the file does not name. It holds 6 reactions and 1 gene.

1. alanine racemase, EC 5.1.1.10, 5.1.1.1
   L-Alanine <=> D-Alanine  (cytosol)
   Genes: GG692711_1_182
   KEGG R00401; MetaNetX MNXR95693

2. glutamine racemase, EC 5.1.1.10, 5.1.1.1
   L-Glutamine <=> D-Glutamine  (cytosol)
   Genes: GG692711_1_182
   KEGG R00579; MetaNetX MNXR106589

3. serine racemase, EC 5.1.1.10, 5.1.1.1
   L-Serine <=> D-Serine  (cytosol)
   Genes: GG692711_1_182
   KEGG R00589; MetaNetX MNXR104348

4. ornithine racemase, EC 5.1.1.10, 5.1.1.1
   Ornithine <=> D-Ornithine  (cytosol)
   Genes: GG692711_1_182
   KEGG R00672; MetaNetX MNXR106636

5. 2-Amino-3-mercaptopropionic acid racemase, EC 5.1.1.10, 5.1.1.1
   L-Cysteine <=> D-Cysteine  (cytosol)
   Genes: GG692711_1_182
   KEGG R00903; MetaNetX MNXR106740

6. amino-acid racemase, EC 5.1.1.10, 5.1.1.1
   L-Amino acid <=> D-Amino acid  (cytosol)
   Genes: GG692711_1_182
   KEGG R01265; MetaNetX MNXR106895